Pantothenate and CoA biosynthesis in an organism or community that the file does not name
Subsystem of B. longum H1 (complicatedZ/CGP), a genome-scale metabolic model of an organism or community that the file does not name. It holds 8 reactions and 7 genes.
The model file names no subsystems; reactions are grouped by the subsystem or pathway that their identifiers have in BiGG, VMH, KEGG or MetaCyc, so a group may be only a fragment of its pathway.

1. CoA:apo-[acyl-carrier-protein] pantetheinephosphotransferase (rxn06023_c0), EC 2.7.8.-, 2.7.8.7
   CoA + apo-ACP <-> Adenosine 3-5-bisphosphate + ACP  (cytosol)
   Genes: EFNBMFFP_01265

2. ATP:pantothenate 4'-phosphotransferase (rxn12510_c0), EC 2.7.1.33
   ATP + PAN -> ADP + H+ + 4-phosphopantothenate  (cytosol)
   Genes: EFNBMFFP_01939

3. ATP:pantothenate 4'-phosphotransferase (rxn03047_c0), EC 2.7.1.33
   ATP + N-Pantothenoylcysteine -> ADP + H+ + (R)-4'-Phosphopantothenoyl-L-cysteine  (cytosol)
   Genes: EFNBMFFP_01939

4. ATP:pantothenate 4'-phosphotransferase (rxn02128_c0), EC 2.7.1.33, 2.7.1.34
   ATP + Pantetheine -> ADP + H+ + Phosphopantetheine  (cytosol)
   Genes: EFNBMFFP_01939

5. ATP:pantetheine-4'-phosphate adenylyltransferase (rxn02175_c0), EC 2.7.7.3
   ATP + Phosphopantetheine -> PPi + Dephospho-CoA  (cytosol)
   Genes: EFNBMFFP_01459

6. ATP:dephospho-CoA 3'-phosphotransferase (rxn00100_c0), EC 2.7.1.24
   ATP + Dephospho-CoA -> ADP + CoA + H+  (cytosol)
   Genes: EFNBMFFP_01608

7. 2,3-Dihydroxy-3-methylbutanoate:NADP+ oxidoreductase (isomerizing) (rxn02186_c0), EC 1.1.1.86
   NADPH + H+ + ALCTT <-> NADP + 2,3-Dihydroxy-isovalerate  (cytosol)
   Genes: EFNBMFFP_00243 or EFNBMFFP_00244

8. 2,3-Dihydroxy-3-methylbutanoate hydro-lyase (rxn00898_c0), EC 4.2.1.9
   2,3-Dihydroxy-isovalerate -> H2O + 3-Methyl-2-oxobutanoate  (cytosol)
   Genes: EFNBMFFP_00070